Alanine, aspartate and glutamate metabolism in Lactiplantibacillus plantarum
Subsystem of Lactobacillus plantarum strain E2C5 (Tjmoutinho/Lactobacillus), a genome-scale metabolic model of Lactiplantibacillus plantarum. It holds 14 reactions and 20 genes.
The model file names no subsystems; reactions are grouped by the subsystem or pathway that their identifiers have in BiGG, VMH, KEGG or MetaCyc, so a group may be only a fragment of its pathway.

- H2O + NADP + 4-Oxobutanoate -> NADPH + Succinate + 2 H+ in the cytosol. Succinate-semialdehyde:NADP+ oxidoreductase (EC 1.2.1.16, 1.2.1.79), encoded by 1590_._194_._peg_._1982.
- H2O + N-Acetyl-L-aspartate <-> Acetate + L-Aspartate in the cytosol. N-Acetyl-L-aspartate amidohydrolase (EC 3.5.1.15), encoded by 1590_._194_._peg_._2765.
- H2O + ATP + L-Aspartate + L-Glutamine -> PPi + AMP + L-Glutamate + 2 H+ + L-Asparagine in the cytosol. L-aspartate:L-glutamine amido-ligase (AMP-forming) (EC 6.3.5.4), encoded by 1590_._194_._peg_._1639 or 1590_._194_._peg_._1988.
- ATP + NH3 + L-Glutamate -> ADP + Phosphate + L-Glutamine + H+ in the cytosol. L-Glutamate:ammonia ligase (ADP-forming) (EC 6.3.1.2), encoded by 1590_._194_._peg_._2347.
- H2O + NADP + L-Glutamate <-> NADPH + NH3 + 2-Oxoglutarate + H+ in the cytosol. L-Glutamate:NADP+ oxidoreductase (deaminating) (EC 1.4.1.3, 1.4.1.4), encoded by 1590_._194_._peg_._1476.
- 2-Oxoglutarate + L-Aspartate <-> L-Glutamate + Oxaloacetate in the cytosol. L-Aspartate:2-oxoglutarate aminotransferase (EC 2.6.1.1), encoded by 1590_._194_._peg_._1741 or 1590_._194_._peg_._1847 or 1590_._194_._peg_._2486 or 1590_._194_._peg_._2489 or 1590_._194_._peg_._2713 or 1590_._194_._peg_._2714 or 1590_._194_._peg_._3050.
- L-Glutamate + H+ -> CO2 + GABA in the cytosol. L-glutamate 1-carboxy-lyase (4-aminobutanoate-forming) (EC 4.1.1.15), encoded by 1590_._194_._peg_._3472.
- H2O + L-Asparagine -> NH3 + L-Aspartate in the cytosol. L-Asparagine amidohydrolase (EC 3.5.1.1, 3.5.1.38), encoded by 1590_._194_._peg_._2669.
- ATP + NH3 + L-Aspartate -> PPi + AMP + 2 H+ + L-Asparagine in the cytosol. L-Aspartate:ammonia ligase (AMP-forming) (EC 6.3.1.1, 6.3.5.4), encoded by 1590_._194_._peg_._1666.
- ATP + L-Aspartate + Citrulline <-> PPi + AMP + 2 H+ + L-Argininosuccinate in the cytosol. L-Citrulline:L-aspartate ligase (AMP-forming) (EC 6.3.4.5), encoded by 1590_._194_._peg_._636.
- L-Argininosuccinate <-> L-Arginine + Fumarate in the cytosol. 2-(Nomega-L-arginino)succinate arginine-lyase (fumarate-forming) (EC 4.3.2.1), encoded by 1590_._194_._peg_._635.
- L-Aspartate <-> NH3 + Fumarate in the cytosol. L-Aspartate ammonia-lyase (EC 3.5.1.38, 4.3.1.1), encoded by 1590_._194_._peg_._2194.
- H2O + NAD + 4-Oxobutanoate -> NADH + Succinate + 2 H+ in the cytosol. Succinate-semialdehyde:NAD+ oxidoreductase (EC 1.2.1.16, 1.2.1.24), encoded by 1590_._194_._peg_._1982.
- H2O + 2 ATP + CO2 + NH3 <-> 2 ADP + Phosphate + 3 H+ + Carbamoylphosphate in the cytosol. Carbon-dioxide:ammonia ligase (ADP-forming,carbamate-phosphorylating) (EC 6.3.4.16, 6.3.4.16-), encoded by 1590_._194_._peg_._552.

Genes: 1590_._194_._peg_._1982, 1590_._194_._peg_._1639, 1590_._194_._peg_._1988, 1590_._194_._peg_._635, 1590_._194_._peg_._2765, 1590_._194_._peg_._1666, 1590_._194_._peg_._2347, 1590_._194_._peg_._552, 1590_._194_._peg_._1476, 1590_._194_._peg_._1741, 1590_._194_._peg_._1847, 1590_._194_._peg_._2486, 1590_._194_._peg_._2489, 1590_._194_._peg_._2713, 1590_._194_._peg_._2714, 1590_._194_._peg_._3050, 1590_._194_._peg_._3472, 1590_._194_._peg_._636, 1590_._194_._peg_._2669, 1590_._194_._peg_._2194